Lactobacillus helveticus DSM 20075 (Tjmoutinho/Lactobacillus): Reactions with no subsystem (part 2 of 2)
Organism: Lactobacillus helveticus DSM 20075 = CGMCC 1.1877
278 reactions and 198 genes.

reaction | equation | compartment | EC | gene rule | PMID
10-methyl-3-oxo-dodecanoyl-ACP:NADP+ oxidoreductase | NADPH + H+ + 10-methyl-3-oxo-dodecanoyl-ACP -> NADP + 10-methyl-3-hydroxy-dodecanoyl-ACP | cytosol | 1.1.1.0 | - | -
10-methyl-3-hydroxy-dodecanoyl-ACP hydro-lyase | 10-methyl-3-hydroxy-dodecanoyl-ACP -> H2O + 10-methyl-trans-dodec-2-enoyl-ACP | cytosol | 4.2.1.0 | - | -
10-methyl-trans-dodec-2-enoyl-ACP:NAD+ oxidoreductase (A-specific) | NADH + H+ + 10-methyl-trans-dodec-2-enoyl-ACP -> NAD + 10-methyl-dodecanoyl-ACP | cytosol | 1.3.1.0 | 585520_._4_._peg_._209 | -
10-methyl-dodecanoyl-ACP:malonyl-[acyl-carrier-protein] C-acyltransferase (decarboxylating) | Malonyl-acyl-carrierprotein- + 10-methyl-dodecanoyl-ACP -> CO2 + ACP + 12-methyl-3-oxo-tetra-decanoyl-ACP | cytosol | 2.3.1.0 | 585520_._4_._peg_._199 and 585520_._4_._peg_._203 | -
12-methyl-3-oxo-tetra-decanoyl-ACP:NADP+ oxidoreductase | NADPH + H+ + 12-methyl-3-oxo-tetra-decanoyl-ACP -> NADP + 12-methyl-3-hydroxy-tetra-decanoyl-ACP | cytosol | 1.1.1.0 | - | -
12-methyl-3-hydroxy-tetra-decanoyl-ACP hydro-lyase | 12-methyl-3-hydroxy-tetra-decanoyl-ACP -> H2O + 12-methyl-trans-tetra-dec-2-enoyl-ACP | cytosol | 4.2.1.0 | - | -
12-methyl-trans-tetra-dec-2-enoyl-ACP:NAD+ oxidoreductase (A-specific) | NADH + H+ + 12-methyl-trans-tetra-dec-2-enoyl-ACP -> NAD + 12-methyl-tetra-decanoyl-ACP | cytosol | 1.3.1.0 | 585520_._4_._peg_._209 | -
12-methyl-tetra-decanoyl-ACP:malonyl-[acyl-carrier-protein] C-acyltransferase (decarboxylating) | Malonyl-acyl-carrierprotein- + 12-methyl-tetra-decanoyl-ACP -> CO2 + ACP + 14-methyl-3-oxo-hexa-decanoyl-ACP | cytosol | 2.3.1.0 | 585520_._4_._peg_._199 and 585520_._4_._peg_._203 | -
14-methyl-3-oxo-hexa-decanoyl-ACP:NADP+ oxidoreductase | NADPH + H+ + 14-methyl-3-oxo-hexa-decanoyl-ACP -> NADP + 14-methyl-3-hydroxy-hexa-decanoyl-ACP | cytosol | 1.1.1.0 | - | -
14-methyl-3-hydroxy-hexa-decanoyl-ACP hydro-lyase | 14-methyl-3-hydroxy-hexa-decanoyl-ACP -> H2O + 14-methyl-trans-hexa-dec-2-enoyl-ACP | cytosol | 4.2.1.0 | - | -
14-methyl-trans-hexa-dec-2-enoyl-ACP:NAD+ oxidoreductase (A-specific) | NADH + H+ + 14-methyl-trans-hexa-dec-2-enoyl-ACP -> NAD + 14-methyl-hexa-decanoyl-ACP | cytosol | 1.3.1.0 | 585520_._4_._peg_._209 | -
DNA replication | -> DNA replication | cytosol | - | (585520_._4_._peg_._1835 or 585520_._4_._peg_._857) and 585520_._4_._peg_._1106 and 585520_._4_._peg_._1349 and 585520_._4_._peg_._1613 and 585520_._4_._peg_._1635 and 585520_._4_._peg_._1919 and 585520_._4_._peg_._26 and 585520_._4_._peg_._28 and 585520_._4_._peg_._29 and 585520_._4_._peg_._32 and 585520_._4_._peg_._33 and 585520_._4_._peg_._600 and 585520_._4_._peg_._606 and 585520_._4_._peg_._832 and 585520_._4_._peg_._842 and 585520_._4_._peg_._850 and 585520_._4_._peg_._851 and 585520_._4_._peg_._967 and 585520_._4_._peg_._968 | -
ATP:D-ribose-5-phosphate 1-phosphotransferase | ATP + H+ + ribose-5-phosphate <-> ADP + Ribose 1,5-bisphosphate | cytosol | 2.7.1.18 | 585520_._4_._peg_._737 | -
isohexadecanoyl-phosphatidate cytidylyltransferase | CTP + 1,2-diisohexadecanoyl-sn-glycerol 3-phosphate <-> PPi + H+ + CDP-1,2-diisohexadecanoylglycerol | cytosol | 2.7.7.41 | 585520_._4_._peg_._1585 | -
rxn03463 | CMP-N-acetylneuraminate + GT1a <-> CMP + H+ + GQ1 | cytosol | 2.4.99.8 | 585520_._4_._peg_._1642 | -
Acylneuraminyl hydrolase | Neu5Ac + GT1b <-> H2O + GQ1 | cytosol | 3.2.1.18 | 585520_._4_._peg_._952 | -
Lactose galactohydrolase | H2O + LACT <-> D-Glucose + Galactose | cytosol | 3.2.1.108, 3.2.1.23 | 585520_._4_._peg_._1298 or 585520_._4_._peg_._1291 or 585520_._4_._peg_._1299 or 585520_._4_._peg_._1291 | -
Maltodextrin glucosidase (maltopentaose) | H2O + Maltopentaose <-> D-Glucose + Maltotetraose | cytosol | - | 585520_._4_._peg_._144 | -
Maltodextrin glucosidase (maltohexaose) | H2O + Maltohexaose <-> D-Glucose + Maltopentaose | cytosol | - | 585520_._4_._peg_._144 | -
Maltodextrin glucosidase (maltotetraose) | H2O + Maltotetraose <-> D-Glucose + Amylotriose | cytosol | - | 585520_._4_._peg_._144 | -
D-glucose aldose-ketose-isomerase | D-Glucose <-> D-Fructose | cytosol | 5.3.1.5 | 585520_._4_._peg_._730 | -
ATP:D-fructose 6-phosphotransferase | ATP + D-Fructose <-> ADP + H+ + D-fructose-6-phosphate | cytosol | 2.7.1.1, 2.7.1.4 | 585520_._4_._peg_._769 | -
ITP:D-fructose-6-phosphate 1-phosphotransferase | ITP + D-fructose-6-phosphate <-> H+ + IDP + D-fructose-1,6-bisphosphate | cytosol | 2.7.1.11 | 585520_._4_._peg_._55 or 585520_._4_._peg_._56 | -
UTP:D-fructose-6-phosphate 1-phosphotransferase | UTP + D-fructose-6-phosphate <-> UDP + H+ + D-fructose-1,6-bisphosphate | cytosol | 2.7.1.11 | 585520_._4_._peg_._55 or 585520_._4_._peg_._56 | -
ADP:D-fructose-6-phosphate 1-phosphotransferase | ADP + D-fructose-6-phosphate <-> AMP + 2 H+ + D-fructose-1,6-bisphosphate | cytosol | 2.7.1.146 | 585520_._4_._peg_._1209 | -
CTP:D-fructose-6-phosphate 1-phosphotransferase | CTP + D-fructose-6-phosphate <-> H+ + CDP + D-fructose-1,6-bisphosphate | cytosol | 2.7.1.11 | 585520_._4_._peg_._55 or 585520_._4_._peg_._56 | -
D-mannose-6-phosphate aldose-ketose-isomerase | D-mannose-6-phosphate <-> D-fructose-6-phosphate | cytosol | 5.3.1.8 | 585520_._4_._peg_._725 | -
D-glucose-6-phosphate aldose-ketose-isomerase | D-glucose-6-phosphate <-> D-fructose-6-phosphate | cytosol | 5.3.1.9 | 585520_._4_._peg_._730 | -
beta-D-fructose-2,6-bisphosphate 2-phosphohydrolase | H2O + D-Fructose 2,6-bisphosphate <-> Phosphate + 2 H+ + D-fructose-6-phosphate | cytosol | 3.1.3.46 | 585520_._4_._peg_._1055 or 585520_._4_._peg_._1732 | -
Maltodextrin glucosidase (maltoheptaose) | H2O + Maltoheptaose <-> D-Glucose + Maltohexaose | cytosol | - | 585520_._4_._peg_._144 | -
beta-glucosidase (methyl-alpha-D-glucoside) | H2O + alpha-Methyl-D-glucoside <-> D-Glucose + Methanol | cytosol | 3.2.1.21 | 585520_._4_._peg_._952 | -
beta-glucosidase | H2O + beta-Methylglucoside <-> D-Glucose + Methanol | cytosol | 3.2.1.21 | 585520_._4_._peg_._952 | -
Gal-beta1->3GalNAc-beta1->4Gal-beta1->4Glc-beta1->1'Cer galactohydrolase | H2O + GA1 <-> Galactose + GA2 | cytosol | 3.2.1.23 | 585520_._4_._peg_._1291 | -
rxn06752 | H2O + GM2 <-> Neu5Ac + GA2 | cytosol | 3.2.1.18 | 585520_._4_._peg_._952 | -
rxn06394 | Neu5Ac + LacCer <-> H2O + GM3 | cytosol | 3.2.1.18 | 585520_._4_._peg_._952 | -
rxn03467 | H2O + GT1b <-> Neu5Ac + GD1b | cytosol | 3.2.1.18 | 585520_._4_._peg_._952 | -
rxn06760 | Neu5Ac + GM1 <-> H2O + GD1a | cytosol | 3.2.1.18 | 585520_._4_._peg_._952 | -
rxn03185 | CMP-N-acetylneuraminate + GD1a <-> CMP + H+ + GT1b | cytosol | 2.4.99.8 | 585520_._4_._peg_._1642 | -
rxn06759 | CMP-N-acetylneuraminate + GM1 <-> CMP + H+ + GD1b | cytosol | 2.4.99.8 | 585520_._4_._peg_._1642 | -
ATP:nucleoside-phosphate phosphotransferase | ATP + Nucleoside phosphate <-> ADP + NDP | cytosol | 2.7.4.4 | 585520_._4_._peg_._1637 | -
L-Serine hydro-lyase (adding homocysteine) | L-Serine + Homocysteine <-> H2O + Cystathionine | cytosol | 4.2.1.22 | 585520_._4_._peg_._1899 or 585520_._4_._peg_._1899 | -
CDP-diacylglycerol synthetase (n-C14:1) | CTP + 1,2-ditetradec-7-enoyl-sn-glycerol 3-phosphate <-> PPi + H+ + CDP-1,2-ditetradec-7-enoylglycerol | cytosol | 2.7.7.41 | 585520_._4_._peg_._1585 | -
O3-acetyl-L-serine:thiosulfate 2-amino-2-carboxyethyltransferase (reducing, L-cysteine-forming) | H2S2O3 + O-Acetyl-L-serine + trdrd -> Acetate + H+ + Sulfite + L-Cysteine + trdox | cytosol | 2.5.1.47, 2.5.1.49 | 585520_._4_._peg_._1565 | -
citrate oxaloacetate-lyase (forming acetate from the pro-S carboxymethyl group of citrate) | Citrate <-> Acetate + Oxaloacetate | cytosol | 4.1.3.6 | 585520_._4_._peg_._908 or 585520_._4_._peg_._907 or 585520_._4_._peg_._909 | -
rxn02687 | NAD + (R)-Mandelate <-> NADH + H+ + Benzoylformate | cytosol | 1.1.1.379, 1.2.1.- | 585520_._4_._peg_._991 | -
2-Aryl-2-methylmalonate carboxy-lyase | H+ + 2-Aryl-2-methylmalonate <-> CO2 + 2-Arylpropionate | cytosol | 4.1.1.76 | 585520_._4_._peg_._630 or 585520_._4_._peg_._631 or 585520_._4_._peg_._632 or 585520_._4_._peg_._633 | -
ATP:sedoheptulose 1-phosphotransferase | ATP + Volemulose <-> ADP + Sedoheptulose 1-phosphate | cytosol | 2.7.1.3 | 585520_._4_._peg_._1820 | -
reduced-riboflavin:NAD+ oxidoreductase | NADH + 2 H+ + Riboflavin <-> NAD + Reduced riboflavin | cytosol | 1.5.1.30, 1.5.1.41 | 585520_._4_._peg_._1645 | -
NAD kinase (dTTP) | NAD + TTP <-> NADP + H+ + dTDP | cytosol | 2.7.1.23 | 585520_._4_._peg_._1775 | -
methionyl aminopeptidase | H2O + gly-pro-L -> Glycine + L-Proline | cytosol | - | 585520_._4_._peg_._1176 or 585520_._4_._peg_._1649 | -
isotetradecanoyl-phosphatidate cytidylyltransferase | CTP + 1,2-diisotetradecanoyl-sn-glycerol 3-phosphate <-> PPi + H+ + CDP-1,2-diisotetradecanoylglycerol | cytosol | 2.7.7.41 | 585520_._4_._peg_._1585 | -
lactate oxidation | L-Lactate + Ubiquinone-8 -> Pyruvate + Ubiquinol-8 | cytosol | 1.1.2.3 | 585520_._4_._peg_._1320 or 585520_._4_._peg_._496 or 585520_._4_._peg_._919 | -
Biuret amidohydrolase | H2O + H+ + Biuret <-> CO2 + NH3 + Urea | cytosol | 3.5.1.84 | 585520_._4_._peg_._1910 or 585520_._4_._peg_._21 | -
14-methyl-trans-pentadec-2-enoyl-ACP:NAD+ oxidoreductase (A-specific) | NADH + H+ + 14-methyl-trans-pentadec-2-enoyl-ACP -> NAD + 14-methyl-pentadecanoyl-ACP | cytosol | 1.3.1.0 | 585520_._4_._peg_._209 | -
Undecaprenyl-diphospho-N-acetylmuramoyl-(N-acetylglucosamine)- | ATP + NH3 + Undecaprenyl-diphospho-N-acetylmuramoyl-(N-acetylglucosamine)-L-alanyl-D-glutamyl-L-lysyl-D-alanyl-D-alanine -> ADP + Phosphate + H+ + Undecaprenyl-diphospho-N-acetylmuramoyl-(N-acetylglucosamine)-L-alanyl-D-glutaminyl-L-lysyl-D-alanyl-D-alanine | cytosol | 6.3.1.2 | 585520_._4_._peg_._1304 | -
10-methyl-trans-undec-2-enoyl-ACP:NAD+ oxidoreductase (A-specific) | NADH + H+ + 10-methyl-trans-undec-2-enoyl-ACP -> NAD + 10-methyl-undecanoyl-ACP | cytosol | 1.3.1.0 | 585520_._4_._peg_._209 | -
10-methyl-undecanoyl-ACP:malonyl-[acyl-carrier-protein] C-acyltransferase (decarboxylating) | Malonyl-acyl-carrierprotein- + 10-methyl-undecanoyl-ACP -> CO2 + ACP + 12-methyl-3-oxo-tridecanoyl-ACP | cytosol | 2.3.1.0 | 585520_._4_._peg_._199 and 585520_._4_._peg_._203 | -
6-methyl-trans-hept-2-enoyl-ACP:NAD+ oxidoreductase (A-specific) | NADH + H+ + 6-methyl-trans-hept-2-enoyl-ACP -> NAD + 6-methyl-heptanoyl-ACP | cytosol | 1.3.1.0 | 585520_._4_._peg_._209 | -
6-methyl-heptanoyl-ACP:malonyl-[acyl-carrier-protein] C-acyltransferase (decarboxylating) | Malonyl-acyl-carrierprotein- + 6-methyl-heptanoyl-ACP -> CO2 + ACP + 8-methyl-3-oxo-nonanoyl-ACP | cytosol | 2.3.1.0 | 585520_._4_._peg_._199 and 585520_._4_._peg_._203 | -
guanylate kinase (GMP:dATP) | H+ + dATP + GMP <-> GDP + dADP | cytosol | - | 585520_._4_._peg_._1637 | -
rxn03282 | NAD + 5beta-Cholestane-3alpha,7alpha,26-triol <-> NADH + H+ + 3alpha,7alpha-Dihydroxy-5beta-cholestan-26-al | cytosol | 1.1.1.1 | 585520_._4_._peg_._1158 | -
Isomaltose 6-alpha-D-glucanohydrolase | H2O + Brachiose -> 2 D-Glucose | cytosol | 3.2.1.10 | 585520_._4_._peg_._144 | -
RNA transcription | -> RNA transcription | cytosol | - | 585520_._4_._peg_._1532 and 585520_._4_._peg_._1580 and 585520_._4_._peg_._1614 and 585520_._4_._peg_._273 and 585520_._4_._peg_._35 and 585520_._4_._peg_._510 and 585520_._4_._peg_._511 and 585520_._4_._peg_._543 | -
CDP-diacylglycerol synthetase (n-C12:0) | CTP + 1,2-didodecanoyl-sn-glycerol 3-phosphate <-> PPi + H+ + CDP-1,2-didodecanoylglycerol | cytosol | 2.7.7.41 | 585520_._4_._peg_._1585 | -
alpha-D-Hexose 1-phosphate 1,6-phosphomutase | alpha-D-Hexose 1-phosphate <-> alpha-D-Hexose 6-phosphate | cytosol | 5.4.2.2 | 585520_._4_._peg_._147 | -
aminopeptidase | H2O + Ala-Leu -> L-Alanine + L-Leucine | cytosol | 3.4.13.18 | 585520_._4_._peg_._1176 or 585520_._4_._peg_._1649 | -
isotetradecanoyl-lipoteichoic acid synthesis (n=24), linked, unsubstituted | 24 CDPglycerol + Diglucosyl-1,2 diisotetradecanoylglycerol <-> 24 CMP + 24 H+ + Isotetradecanoyllipoteichoic acid (n=24), linked, unsubstituted | cytosol | 2.7.8.12 | 585520_._4_._peg_._1111 | -
isotetradecanoyl-lipoteichoic acid synthesis (n=24), unlinked, D-alanine substituted | 24 ATP + 24 D-Alanine + Isotetradecanoyllipoteichoic acid (n=24), linked, unsubstituted -> 24 PPi + 24 AMP + 48 H+ + Isotetradecanoyllipoteichoic acid (n=24), linked, D-alanine substituted | cytosol | - | 585520_._4_._peg_._83 | -
isotetradecanoyl-lipoteichoic acid synthesis (n=24), linked, glucose substituted | 24 UDP-glucose + Isotetradecanoyllipoteichoic acid (n=24), linked, unsubstituted <-> 24 UDP + Isotetradecanoyllipoteichoic acid (n=24), linked, glucose substituted | cytosol | 2.4.1.52 | 585520_._4_._peg_._1118 | -
Secondary_alcohol:NAD+ oxidoreductase | NAD + Secondary alcohol <-> NADH + H+ + Ketone | cytosol | 1.1.1.1 | 585520_._4_._peg_._1158 | -
Protein biosynthesis | -> Protein biosynthesis | cytosol | - | (585520_._4_._peg_._1313 or 585520_._4_._peg_._579) and (585520_._4_._peg_._530 or 585520_._4_._peg_._710) and 585520_._4_._peg_._1101 and 585520_._4_._peg_._1102 and 585520_._4_._peg_._1103 and 585520_._4_._peg_._1261 and 585520_._4_._peg_._1285 and 585520_._4_._peg_._1322 and 585520_._4_._peg_._1323 and 585520_._4_._peg_._1338 and 585520_._4_._peg_._1339 and 585520_._4_._peg_._1348 and 585520_._4_._peg_._1505 and 585520_._4_._peg_._1534 and 585520_._4_._peg_._1535 and 585520_._4_._peg_._1541 and 585520_._4_._peg_._1590 and 585520_._4_._peg_._1602 and 585520_._4_._peg_._1605 and 585520_._4_._peg_._1626 and 585520_._4_._peg_._1634 and 585520_._4_._peg_._1650 and 585520_._4_._peg_._1651 and 585520_._4_._peg_._1677 and 585520_._4_._peg_._1707 and 585520_._4_._peg_._1758 and 585520_._4_._peg_._1853 and 585520_._4_._peg_._1920 and 585520_._4_._peg_._1921 and 585520_._4_._peg_._25 and 585520_._4_._peg_._27 and 585520_._4_._peg_._34 and 585520_._4_._peg_._379 and 585520_._4_._peg_._395 and 585520_._4_._peg_._399 and 585520_._4_._peg_._489 and 585520_._4_._peg_._502 and 585520_._4_._peg_._506 and 585520_._4_._peg_._513 and 585520_._4_._peg_._514 and 585520_._4_._peg_._516 and 585520_._4_._peg_._517 and 585520_._4_._peg_._518 and 585520_._4_._peg_._519 and 585520_._4_._peg_._520 and 585520_._4_._peg_._521 and 585520_._4_._peg_._522 and 585520_._4_._peg_._523 and 585520_._4_._peg_._524 and 585520_._4_._peg_._525 and 585520_._4_._peg_._526 and 585520_._4_._peg_._527 and 585520_._4_._peg_._528 and 585520_._4_._peg_._529 and 585520_._4_._peg_._531 and 585520_._4_._peg_._532 and 585520_._4_._peg_._533 and 585520_._4_._peg_._534 and 585520_._4_._peg_._535 and 585520_._4_._peg_._536 and 585520_._4_._peg_._540 and 585520_._4_._peg_._541 and 585520_._4_._peg_._542 and 585520_._4_._peg_._544 and 585520_._4_._peg_._549 and 585520_._4_._peg_._550 and 585520_._4_._peg_._568 and 585520_._4_._peg_._569 and 585520_._4_._peg_._583 and 585520_._4_._peg_._593 and 585520_._4_._peg_._758 and 585520_._4_._peg_._781 and 585520_._4_._peg_._860 and 585520_._4_._peg_._879 and 585520_._4_._peg_._880 | -
CDP-diacylglycerol synthetase (n-C16:1) | CTP + 1,2-dihexadec-9-enoyl-sn-glycerol 3-phosphate <-> PPi + H+ + CDP-1,2-dihexadec-9-enoylglycerol | cytosol | 2.7.7.41 | 585520_._4_._peg_._1585 | -
anteisopentadecanoyl-phosphatidate cytidylyltransferase | CTP + 1,2-dianteisopentadecanoyl-sn-glycerol 3-phosphate <-> PPi + H+ + CDP-1,2-dianteisopentadecanoylglycerol | cytosol | 2.7.7.41 | 585520_._4_._peg_._1585 | -
Maltodextrin glucosidase (dextrin) | 5 H2O + Dextrin -> 6 D-Glucose | cytosol | - | 585520_._4_._peg_._144 | -
UDPglucosamine 4-epimerase | UDP-glucosamine <-> UDP-galactosamine | cytosol | 5.1.3.16 | 585520_._4_._peg_._1300 | -
Arbutin 6-phosphate glucohydrolase | H2O + Arbutin-6P <-> D-glucose-6-phosphate + Quinol | cytosol | 3.2.1.86 | 585520_._4_._peg_._1236 or 585520_._4_._peg_._703 or 585520_._4_._peg_._704 or 585520_._4_._peg_._705 or 585520_._4_._peg_._952 or 585520_._4_._peg_._981 or 585520_._4_._peg_._982 or 585520_._4_._peg_._983 | -
6-phospho-beta-glucosidase | H2O + Salicin-6P -> D-glucose-6-phosphate + Saligenin | cytosol | - | 585520_._4_._peg_._1236 or 585520_._4_._peg_._703 or 585520_._4_._peg_._704 or 585520_._4_._peg_._705 or 585520_._4_._peg_._952 or 585520_._4_._peg_._981 or 585520_._4_._peg_._982 or 585520_._4_._peg_._983 | -
ATP:erythritol 4-phosphotransferase | ATP + Phycite <-> ADP + D-Erythritol 4-phosphate | cytosol | 2.7.1.27 | 585520_._4_._peg_._138 or 585520_._4_._peg_._139 or 585520_._4_._peg_._140 | -
3-Oxooctodecanoyl-ACP:malonyl-[acyl-carrier-protein] C-acyltransferase (decarboxylating) | hexadecanoyl-acp + Malonyl-acyl-carrierprotein- -> CO2 + ACP + 3-Oxooctodecanoyl-ACP | cytosol | 2.3.1.0 | 585520_._4_._peg_._199 and 585520_._4_._peg_._203 | -
rxn04132 | H2O + 5-Hydroxyisourate -> CO2 + H+ + (R)-Allantoin | cytosol | - | - | -
anteisopentadecanoyl-lipoteichoic acid synthesis (n=24), linked, unsubstituted | 24 CDPglycerol + Diglucosyl-1,2 dianteisopentadecanoylglycerol <-> 24 CMP + 24 H+ + Anteisopentadecanoyllipoteichoic acid (n=24), linked, unsubstituted | cytosol | 2.7.8.12 | 585520_._4_._peg_._1111 | -
anteisopentadecanoyl-lipoteichoic acid synthesis (n=24), linked, glucose substituted | 24 UDP-glucose + Anteisopentadecanoyllipoteichoic acid (n=24), linked, unsubstituted <-> 24 UDP + Anteisopentadecanoyllipoteichoic acid (n=24), linked, glucose substituted | cytosol | 2.4.1.52 | 585520_._4_._peg_._1118 | -
anteisopentadecanoyl-lipoteichoic acid synthesis (n=24), unlinked, D-alanine substituted | 24 ATP + 24 D-Alanine + Anteisopentadecanoyllipoteichoic acid (n=24), linked, unsubstituted -> 24 PPi + 24 AMP + 47 H+ + Anteisopentadecanoyllipoteichoic acid (n=24), linked, D-alanine substituted | cytosol | - | 585520_._4_._peg_._83 | -
ATP:protein-L-histidine N(pi)-phosphotransferase | ATP + Protein histidine <-> ADP + H+ + Protein N-pros-phosphohistidine | cytosol | 2.7.13.1 | 585520_._4_._peg_._1151 or 585520_._4_._peg_._143 or 585520_._4_._peg_._720 | -
L-Serine hydro-lyase (adding homocysteine) | L-Serine + Selenohomocysteine <-> H2O + Selenocystathionine | cytosol | 4.2.1.22 | 585520_._4_._peg_._1899 | -
CDP-diacylglycerol synthetase (n-C18:1) | CTP + 1,2-dioctadec-11-enoyl-sn-glycerol 3-phosphate <-> PPi + H+ + CDP-1,2-dioctadec-11-enoylglycerol | cytosol | 2.7.7.41 | 585520_._4_._peg_._1585 | -
rxn06750 | CMP-N-acetylneuraminate + GM2 <-> CMP + H+ + GD2 | cytosol | 2.4.99.8 | 585520_._4_._peg_._1642 | -
CDP-diacylglycerol synthetase (n-C16:0) | CTP + 1,2-dihexadecanoyl-sn-glycerol 3-phosphate <-> PPi + H+ + CDP-1,2-dihexadecanoylglycerol | cytosol | 2.7.7.41 | 585520_._4_._peg_._1585 | -
4-methyl-trans-pent-2-enoyl-ACP:NAD+ oxidoreductase (A-specific) | NADH + H+ + 4-methyl-trans-pent-2-enoyl-ACP -> NAD + 4-methyl-pentanoyl-ACP | cytosol | 1.3.1.0 | 585520_._4_._peg_._209 | -
4-methyl-pentanoyl-ACP:malonyl-[acyl-carrier-protein] C-acyltransferase (decarboxylating) | Malonyl-acyl-carrierprotein- + 4-methyl-pentanoyl-ACP -> CO2 + ACP + 6-methyl-3-oxo-heptanoyl-ACP | cytosol | 2.3.1.0 | 585520_._4_._peg_._199 and 585520_._4_._peg_._203 | -
12-methyl-trans-tridec-2-enoyl-ACP:NAD+ oxidoreductase (A-specific) | NADH + H+ + 12-methyl-trans-tridec-2-enoyl-ACP -> NAD + 12-methyl-tridecanoyl-ACP | cytosol | 1.3.1.0 | 585520_._4_._peg_._209 | -
12-methyl-tridecanoyl-ACP:malonyl-[acyl-carrier-protein] C-acyltransferase (decarboxylating) | Malonyl-acyl-carrierprotein- + 12-methyl-tridecanoyl-ACP -> CO2 + ACP + 14-methyl-3-oxo-pentadecanoyl-ACP | cytosol | 2.3.1.0 | 585520_._4_._peg_._199 and 585520_._4_._peg_._203 | -
[Protein]-L-serine epimerase | Protein serine <-> [Protein]-D-serine | cytosol | 5.1.1.16 | 585520_._4_._peg_._1751 | -
ADP:D-ribose-5-phosphate adenylyltransferase | ADP + ribose-5-phosphate <-> Phosphate + ADPribose | cytosol | 2.7.7.35 | 585520_._4_._peg_._1120 | -
isopentadecanoyl-lipoteichoic acid synthesis (n=24), linked, unsubstituted | 24 CDPglycerol + Diglucosyl-1,2 diisopentadecanoylglycerol <-> 24 CMP + 24 H+ + Isopentadecanoyllipoteichoic acid (n=24), linked, unsubstituted | cytosol | 2.7.8.12 | 585520_._4_._peg_._1111 | -
isopentadecanoyl-lipoteichoic acid synthesis (n=24), linked, glucose substituted | 24 UDP-glucose + Isopentadecanoyllipoteichoic acid (n=24), linked, unsubstituted <-> 24 UDP + Isopentadecanoyllipoteichoic acid (n=24), linked, glucose substituted | cytosol | 2.4.1.52 | 585520_._4_._peg_._1118 | -
isopentadecanoyl-lipoteichoic acid synthesis (n=24), unlinked, D-alanine substituted | 24 ATP + 24 D-Alanine + Isopentadecanoyllipoteichoic acid (n=24), linked, unsubstituted -> 24 PPi + 24 AMP + 48 H+ + Isopentadecanoyllipoteichoic acid (n=24), linked, D-alanine substituted | cytosol | - | 585520_._4_._peg_._83 | -
CMP-N-acetylneuraminate:alpha-N-acetylneuraminyl-2,3-beta-D-galactoside alpha-2,8-N-acetylneuraminyltransferase | CMP-N-acetylneuraminate + alpha-N-Acetylneuraminyl-2,3-beta-D-galactosyl-R <-> CMP + H+ + alpha-N-Acetylneuraminyl-2,8-alpha-N-acetylneuraminyl-2,3-beta-D- galactosyl-R | cytosol | 2.4.99.8 | 585520_._4_._peg_._1642 | -
Lysolecithin 2,3-acylmutase | 3-Lysolecithin <-> 2-Lysolecithin | cytosol | 5.4.1.1 | 585520_._4_._peg_._694 | -
isopentadecanoyl-phosphatidate cytidylyltransferase | CTP + 1,2-diisopentadecanoyl-sn-glycerol 3-phosphate <-> PPi + H+ + CDP-1,2-diisopentadecanoylglycerol | cytosol | 2.7.7.41 | 585520_._4_._peg_._1585 | -
Dihydrolipoamide:NAD+ oxidoreductase | NAD + Dihydrolipoamide <-> NADH + H+ + Lipoamide | cytosol | 1.8.1.4 | 585520_._4_._peg_._1045 | -
6-phospho-beta-D-glucosyl-(1->4)-D-glucose 6-phosphoglucohydrolase | H2O + cellobiose 6-phoshate -> D-Glucose + D-glucose-6-phosphate | cytosol | 3.2.1.86 | (585520_._4_._peg_._1236 or 585520_._4_._peg_._703 or 585520_._4_._peg_._704 or 585520_._4_._peg_._705 or 585520_._4_._peg_._952 or 585520_._4_._peg_._981 or 585520_._4_._peg_._982 or 585520_._4_._peg_._983) or (585520_._4_._peg_._1236 or 585520_._4_._peg_._703 or 585520_._4_._peg_._704 or 585520_._4_._peg_._705 or 585520_._4_._peg_._952 or 585520_._4_._peg_._981 or 585520_._4_._peg_._982 or 585520_._4_._peg_._983) | -
8-methyl-trans-non-2-enoyl-ACP:NAD+ oxidoreductase (A-specific) | NADH + H+ + 8-methyl-trans-non-2-enoyl-ACP -> NAD + 8-methyl-nonanoyl-ACP | cytosol | 1.3.1.0 | 585520_._4_._peg_._209 | -
8-methyl-nonanoyl-ACP:malonyl-[acyl-carrier-protein] C-acyltransferase (decarboxylating) | Malonyl-acyl-carrierprotein- + 8-methyl-nonanoyl-ACP -> CO2 + ACP + 10-methyl-3-oxo-undecanoyl-ACP | cytosol | 2.3.1.0 | 585520_._4_._peg_._199 and 585520_._4_._peg_._203 | -
myristoyl-lipoteichoic acid synthesis (n=24), linked, unsubstituted | 24 CDPglycerol + Diglucosyl-1,2 dimyristoylglycerol <-> 24 CMP + 24 H+ + Myristoyllipoteichoic acid (n=24), linked, unsubstituted | cytosol | 2.7.8.12 | 585520_._4_._peg_._1111 | -
myristoyl-lipoteichoic acid synthesis (n=24), unlinked, D-alanine substituted | 24 ATP + 24 D-Alanine + Myristoyllipoteichoic acid (n=24), linked, unsubstituted -> 24 PPi + 24 AMP + 50 H+ + Myristoyllipoteichoic acid (n=24), linked, D-alanine substituted | cytosol | - | 585520_._4_._peg_._83 | -
myristoyl-lipoteichoic acid synthesis (n=24), linked, glucose substituted | 24 UDP-glucose + Myristoyllipoteichoic acid (n=24), linked, unsubstituted <-> 24 UDP + Myristoyllipoteichoic acid (n=24), linked, glucose substituted | cytosol | 2.4.1.52 | 585520_._4_._peg_._1118 | -
Undecaprenyl-diphospho-N-acetylmuramoyl-(N-acetylglucosamine)- | ATP + NH3 + Undecaprenyl-diphospho-N-acetylmuramoyl--N-acetylglucosamine-L-ala-D-glu-meso-2-6-diaminopimeloyl-D-ala-D-ala -> ADP + Phosphate + H+ + Undecaprenyl-diphospho-N-acetylmuramoyl-(N-acetylglucosamine)-L-alanyl-D-glutaminyl-meso-2,6-diaminopimeloyl-D-alanyl-D-alanine | cytosol | 6.3.1.2 | 585520_._4_._peg_._1304 | -
CDP-glycerol:poly(glycerophosphate) glycerophosphotransferase | 45 CDPglycerol + N-Acetyl-beta-D-mannosaminyl-1,4-N-acetyl-D- glucosaminyldiphosphoundecaprenol <-> 45 CMP + 45 H+ + Prenol-45n teichoic acid | cytosol | 2.7.8.12 | 585520_._4_._peg_._1111 and 585520_._4_._peg_._1111 | -
Poly(glycerol-phosphate) alpha-glucosyltransferase | 45 UDP-glucose + Prenol-45n teichoic acid <-> 45 UDP + Prenol-45n teichoic acid-glucose substituted | cytosol | 2.4.1.52 | 585520_._4_._peg_._1118 | -
D-alanine-poly(phosphoribitol) ligase | 45 ATP + 45 D-Alanine + Prenol-45n teichoic acid -> 45 PPi + 45 AMP + 90 H+ + Prenol-45n teichoic acid-alanine substituted | cytosol | 6.1.1.13 | 585520_._4_._peg_._80 and 585520_._4_._peg_._81 and 585520_._4_._peg_._83 | -
adenylate kinase (Inorganic triphosphate) | AMP + Triphosphate <-> ADP + PPi | cytosol | - | 585520_._4_._peg_._538 | -
rxn04133 | H2O + 5-Hydroxyisourate -> CO2 + H+ + Allantoin | cytosol | - | - | -
palmitoyl-lipoteichoic acid synthesis (n=24), linked, unsubstituted | 24 CDPglycerol + Diglucosyl-1,2 dipalmitoylglycerol <-> 24 CMP + 24 H+ + Palmitoyllipoteichoic acid (n=24), linked, unsubstituted | cytosol | 2.7.8.12 | 585520_._4_._peg_._1111 | -
palmitoyl-lipoteichoic acid synthesis (n=24), linked, glucose substituted | 24 UDP-glucose + Palmitoyllipoteichoic acid (n=24), linked, unsubstituted <-> 24 UDP + Palmitoyllipoteichoic acid (n=24), linked, glucose substituted | cytosol | 2.4.1.52 | 585520_._4_._peg_._1118 | -
palmitoyl-lipoteichoic acid synthesis (n=24), unlinked, D-alanine substituted | 24 ATP + 24 D-Alanine + Palmitoyllipoteichoic acid (n=24), linked, unsubstituted -> 24 PPi + 24 AMP + 48 H+ + Palmitoyllipoteichoic acid (n=24), linked, D-alanine substituted | cytosol | - | 585520_._4_._peg_._83 | -
Acetamide amidohydrolase | H2O + Acetamide -> NH3 + Acetate | cytosol | 3.5.1.4 | 585520_._4_._peg_._1092 | -
hydrogen peroxide reductase (thioredoxin) | H2O2 + trdrd -> 2 H2O + trdox | cytosol | 1.11.1.- | Thioredoxin | -
trans-Octodec-2-enoyl-ACP:NAD+ oxidoreductase (A-specific) | NADH + H+ + trans-Octodec-2-enoyl-ACP -> NAD + Octodecanoyl-ACP | cytosol | 1.3.1.0 | 585520_._4_._peg_._209 | -
CDP-diacylglycerol synthetase (n-C14:0) | CTP + 1,2-ditetradecanoyl-sn-glycerol 3-phosphate <-> PPi + H+ + CDP-1,2-ditetradecanoylglycerol | cytosol | 2.7.7.41 | 585520_._4_._peg_._1585 | -
2-dehydropantoate formaldehyde-lyase (3-methyl-2-oxobutanoate-forming) | 2-Dehydropantoate <-> Formaldehyde + 3-Methyl-2-oxobutanoate | cytosol | 2.1.2.11, 4.1.2.12 | 585520_._4_._peg_._1221 | -
formaldehyde:NAD+ oxidoreductase (mycothiol-formylating) | NAD + Formaldehyde + Mycothiol <-> NADH + H+ + S-Formylmycothiol | cytosol | 1.2.1.-, 1.2.1.66 | 585520_._4_._peg_._991 | -
cob(II)yrinic acid a,c-diamide reductase | NAD + H+ + 2 Cob(I)yrinate diamide -> NADH + 2 Cob(II)yrinate diamide | cytosol | - | - | -
2-octaprenyl-6-methoxyphenol hydroxylase | O2 + 2-Octaprenyl-6-methoxyphenol -> H2O + 2-Octaprenyl-6-methoxy-1,4-benzoquinone | cytosol | - | - | -
trans-hexaprenyltranstransferase | Isopentenyldiphosphate + all-trans-Hexaprenyl diphosphate -> PPi + H+ + all-trans-Heptaprenyl diphosphate | cytosol | 2.5.1.-, 2.5.1.30 | - | -
rxn12008 | Isopentenyldiphosphate + all-trans-Heptaprenyl diphosphate -> PPi + H+ + Farnesylfarnesylgeraniol | cytosol | 2.5.1.- | - | -
2-octaprenylphenol hydroxylase | O2 + 2 2-Octaprenylphenol -> 2 2-Octaprenyl-6-hydroxyphenol | cytosol | - | - | -
TECA4S | H2O + 30 UDP-glucose + 30 UDP-N-acetyl-D-galactosamine -> 30 UDP + 30 H+ + 30 UMP + tcam | cytosol | - | - | -
Lysophospholipase L2 (2-acylglycerophosphoethanolamine, n-C18:0) | H+ + Glycerophosphoethanolamine + ocdca -> H2O + 2-Acyl-sn-glycero-3-phosphoethanolamine (n-C18:0) | cytosol | 3.1.1.5 | - | -
Phospholipase A1 (phosphatidylethanolamine, n-C18:0) (periplasm) | H+ + ocdca + 2-Acyl-sn-glycero-3-phosphoethanolamine (n-C18:0) -> H2O + phosphatidylethanolamine dioctadecanoyl | cytosol | 3.1.1.32 | - | -
Lysophospholipase L2 (2-acylglycerophosphoglycerol, n-C18:0) | H+ + ocdca + Glycerophosphoglycerol -> H2O + 2-Acyl-sn-glycero-3-phosphoglycerol octadecanoyl | cytosol | 3.1.1.5 | - | -
Phospholipase A1 (phosphatidylglycerol, n-C18:0) (periplasm) | H+ + ocdca + 2-Acyl-sn-glycero-3-phosphoglycerol octadecanoyl -> H2O + Phosphatidylglycerol dioctadecanoyl | cytosol | 3.1.1.32 | - | -
stearoyl-cardiolipin synthase | 2 Phosphatidylglycerol dioctadecanoyl -> Glycerol + Stearoylcardiolipin (B. subtilis) | cytosol | - | - | -
Methyltransferase | S-Adenosyl-L-methionine + Tetrahydropteroyltri-L-glutamate -> S-Adenosyl-homocysteine + H+ + 5-Methyltetrahydropteroyltri-L-glutamate | cytosol | 2.1.1.- | 585520_._4_._peg_._216 | -
precorrin-6Y C5,15-methyltransferase (decarboxylating) | CO2 + 2 S-Adenosyl-homocysteine + H+ + Cobalt-precorrin 8 -> 2 S-Adenosyl-L-methionine + Cobalt-precorrin 6B | cytosol | 2.1.1.132 | - | -
S-adenosylmethione:2-demethylmenaquinone methyltransferase | S-Adenosyl-L-methionine + 2-Demethylmenaquinone 8 -> S-Adenosyl-homocysteine + H+ + Menaquinone 8 | cytosol | - | - | -
precorrin-5 C1-methyltransferase | S-Adenosyl-homocysteine + H+ + Acetaldehyde + Cobalt-precorrin 6 -> H2O + S-Adenosyl-L-methionine + Cobalt-precorrin 5 | cytosol | 2.1.1.- | - | -
S-adenosylmethione:2-demthylmenaquinone methyltransferase (menaquinone 7) | S-Adenosyl-homocysteine + H+ + Menaquinone 7 -> S-Adenosyl-L-methionine + 2dmmq7 | cytosol | - | - | -
1,4-dihydroxy-2-naphthoate octaprenyltransferase | NADH + CO2 + PPi + H+ + 2dmmq7 -> NAD + 1-4-Dihydroxy-2-naphthoate + all-trans-Heptaprenyl diphosphate | cytosol | - | - | -
Cobalt-precorrin-2 C(20)-methyltransferase | S-Adenosyl-homocysteine + Cobalt-precorrin 3 -> S-Adenosyl-L-methionine + 2 H+ + Cobalt-precorrin 2 | cytosol | 2.1.1.151 | - | -
L-Lactate dehydrogenase (menaquinone) | L-Lactate + Menaquinone 8 -> Pyruvate + Menaquinol 8 | cytosol | 1.1.2.3 | 585520_._4_._peg_._1320 or 585520_._4_._peg_._496 or 585520_._4_._peg_._919 | -
biotin-carboxyl-carrier-protein:carbon-dioxide ligase (ADP-forming) | ATP + H2CO3 + Holo-[carboxylase] <-> ADP + Phosphate + H+ + Carboxybiotin-carboxyl-carrier protein | cytosol | 6.3.4.14 | 585520_._4_._peg_._204 and 585520_._4_._peg_._206 | -
Acetyl-CoA:carbon-dioxide ligase (ADP-forming) | Acetyl-CoA + Carboxybiotin-carboxyl-carrier protein -> Malonyl-CoA + Holo-[carboxylase] | cytosol | 6.4.1.2 | 585520_._4_._peg_._207 and 585520_._4_._peg_._208 | -